# Valine, leucine and isoleucine biosynthesis - Pseudoalteromonas sp. LC2018020214
KEGG pathway pslc00290
Organism: Pseudoalteromonas sp. LC2018020214 (Prokaryotes > Bacteria > other Gammaproteobacteria > Pseudoalteromonas)
Derived from the reference map by orthology, which does not show that the pathway is active here.
Class: Metabolism > Amino acid metabolism

Valine/isoleucine biosynthesis, pyruvate => valine / 2-oxobutanoate => isoleucine (module M00019, complete in this genome)
1. Pyruvate => (S)-2-Acetolactate. (S)-2-Acetolactate + CO2 <=> 2 Pyruvate (R00226, EC 2.2.1.6). Catalysed by acetolactate synthase I/II/III large subunit: JG479_01525, JG479_17230; acetolactate synthase I/III small subunit: ilvN (JG479_17235); acetolactate synthase II small subunit: ilvM (JG479_01530).
2. (S)-2-Acetolactate <=> 3-Hydroxy-3-methyl-2-oxobutanoic acid (R05071, EC 1.1.1.86). Catalysed by ketol-acid reductoisomerase: ilvC (JG479_04810).
3. 3-Hydroxy-3-methyl-2-oxobutanoic acid <=> (R)-2,3-Dihydroxy-3-methylbutanoate. (R)-2,3-Dihydroxy-3-methylbutanoate + NADP+ <=> 3-Hydroxy-3-methyl-2-oxobutanoic acid + NADPH + H+ (R04440, EC 1.1.1.86). Catalysed by ketol-acid reductoisomerase: ilvC.
* Alternative to steps 2-3: (S)-2-Acetolactate => (R)-2,3-Dihydroxy-3-methylbutanoate. (R)-2,3-Dihydroxy-3-methylbutanoate + NADP+ <=> (S)-2-Acetolactate + NADPH + H+ (R04439, EC 1.1.1.86). Catalysed by ketol-acid reductoisomerase: ilvC.
4. (R)-2,3-Dihydroxy-3-methylbutanoate => 3-Methyl-2-oxobutanoic acid. (R)-2,3-Dihydroxy-3-methylbutanoate <=> 3-Methyl-2-oxobutanoic acid + H2O (R04441, EC 4.2.1.9). Catalysed by dihydroxy-acid dehydratase: ilvD (JG479_01535).
5. 3-Methyl-2-oxobutanoic acid => L-Valine. L-Valine + 2-Oxoglutarate <=> 3-Methyl-2-oxobutanoic acid + L-Glutamate (R01214, EC 2.6.1.42). Catalysed by branched-chain amino acid aminotransferase: JG479_09345.
6. New starting compound: 2-Oxobutanoate => (S)-2-Aceto-2-hydroxybutanoate. Pyruvate + 2-Oxobutanoate <=> (S)-2-Aceto-2-hydroxybutanoate + CO2 (R08648, EC 2.2.1.6). Catalysed by acetolactate synthase I/II/III large subunit: JG479_01525, JG479_17230; acetolactate synthase I/III small subunit: ilvN; acetolactate synthase II small subunit: ilvM.
7. (S)-2-Aceto-2-hydroxybutanoate <=> (R)-3-Hydroxy-3-methyl-2-oxopentanoate (R05069, EC 1.1.1.86). Catalysed by ketol-acid reductoisomerase: ilvC.
8. (R)-3-Hydroxy-3-methyl-2-oxopentanoate <=> (R)-2,3-Dihydroxy-3-methylpentanoate. (R)-2,3-Dihydroxy-3-methylpentanoate + NADP+ <=> (R)-3-Hydroxy-3-methyl-2-oxopentanoate + NADPH + H+ (R05068, EC 1.1.1.86). Catalysed by ketol-acid reductoisomerase: ilvC.
9. (R)-2,3-Dihydroxy-3-methylpentanoate => (S)-3-Methyl-2-oxopentanoic acid. (R)-2,3-Dihydroxy-3-methylpentanoate <=> (S)-3-Methyl-2-oxopentanoic acid + H2O (R05070, EC 4.2.1.9). Catalysed by dihydroxy-acid dehydratase: ilvD.
10. (S)-3-Methyl-2-oxopentanoic acid => L-Isoleucine. L-Isoleucine + 2-Oxoglutarate <=> (S)-3-Methyl-2-oxopentanoic acid + L-Glutamate (R02199, EC 2.6.1.42). Catalysed by branched-chain amino acid aminotransferase: JG479_09345.

Leucine biosynthesis, 2-oxoisovalerate => 2-oxoisocaproate (module M00432, complete in this genome)
1. 3-Methyl-2-oxobutanoic acid + Acetyl-CoA => alpha-Isopropylmalate. alpha-Isopropylmalate + CoA <=> Acetyl-CoA + 3-Methyl-2-oxobutanoic acid + H2O (R01213, EC 2.3.3.13). Catalysed by 2-isopropylmalate synthase: leuA (JG479_00700).
2. alpha-Isopropylmalate <=> (2R,3S)-3-Isopropylmalate. alpha-Isopropylmalate <=> 2-Isopropylmaleate + H2O (R03968, EC 4.2.1.33). Catalysed by 3-isopropylmalate/(R)-2-methylmalate dehydratase large subunit: leuC (JG479_00710); 3-isopropylmalate/(R)-2-methylmalate dehydratase small subunit: leuD (JG479_00715). Then: (2R,3S)-3-Isopropylmalate <=> 2-Isopropylmaleate + H2O (R04001, EC 4.2.1.33). Catalysed by 3-isopropylmalate/(R)-2-methylmalate dehydratase large subunit: leuC; 3-isopropylmalate/(R)-2-methylmalate dehydratase small subunit: leuD.
3. (2R,3S)-3-Isopropylmalate => 4-Methyl-2-oxopentanoate. (2R,3S)-3-Isopropylmalate + NAD+ <=> (2S)-2-Isopropyl-3-oxosuccinate + NADH + H+ (R04426, EC 1.1.1.85). Catalysed by 3-isopropylmalate dehydrogenase: leuB (JG479_00705). Then: 4-Methyl-2-oxopentanoate + CO2 <=> (2S)-2-Isopropyl-3-oxosuccinate (R01652). Non-enzymatic.

Isoleucine biosynthesis, pyruvate => 2-oxobutanoate (module M00535, partly present)
1. Pyruvate => (R)-2-Methylmalate. Reaction R07399. No gene is listed for this step.
2. (R)-2-Methylmalate => 2-Methylmaleate. (R)-2-Methylmalate <=> 2-Methylmaleate + H2O (R03896, EC 4.2.1.35). Catalysed by 3-isopropylmalate/(R)-2-methylmalate dehydratase large subunit: leuC; 3-isopropylmalate/(R)-2-methylmalate dehydratase small subunit: leuD.
3. 2-Methylmaleate => D-erythro-3-Methylmalate. 2-Methylmaleate + H2O <=> D-erythro-3-Methylmalate (R03898, EC 4.2.1.35). Catalysed by 3-isopropylmalate/(R)-2-methylmalate dehydratase large subunit: leuC; 3-isopropylmalate/(R)-2-methylmalate dehydratase small subunit: leuD.
4. D-erythro-3-Methylmalate => 2-Oxobutanoate. 2-Oxobutanoate + CO2 + NADH + H+ <=> D-erythro-3-Methylmalate + NAD+ (R00994, EC 1.1.1.85). Catalysed by 3-isopropylmalate dehydrogenase: leuB.

Further reactions
* L-Threonine => 2-Oxobutanoate. L-Threonine <=> 2-Oxobutanoate + Ammonia (R00996, EC 4.3.1.19). Catalysed by threonine dehydratase: ilvA (JG479_01540).
* 3-Methyl-2-oxobutanoic acid <=> L-Valine. L-Valine + Pyruvate <=> 3-Methyl-2-oxobutanoic acid + L-Alanine (R01215, EC 2.6.1.66). Catalysed by valine--pyruvate aminotransferase: JG479_08665; alanine-synthesizing transaminase: JG479_06860.
* 3-Methyl-2-oxobutanoic acid => L-Valine. L-Valine + H2O + NAD+ <=> 3-Methyl-2-oxobutanoic acid + Ammonia + NADH + H+ (R01434, EC 1.4.1.9). Catalysed by leucine dehydrogenase: JG479_10040.
* (S)-3-Methyl-2-oxopentanoic acid => L-Isoleucine. L-Isoleucine + NAD+ + H2O <=> (S)-3-Methyl-2-oxopentanoic acid + Ammonia + NADH + H+ (R02196, EC 1.4.1.9). Catalysed by leucine dehydrogenase: JG479_10040.
* L-Leucine <=> 4-Methyl-2-oxopentanoate. L-Leucine + H2O + NAD+ <=> 4-Methyl-2-oxopentanoate + Ammonia + NADH + H+ (R01088, EC 1.4.1.9). Catalysed by leucine dehydrogenase: JG479_10040.
* L-Leucine <=> 4-Methyl-2-oxopentanoate. L-Leucine + 2-Oxoglutarate <=> 4-Methyl-2-oxopentanoate + L-Glutamate (R01090, EC 2.6.1.42). Catalysed by branched-chain amino acid aminotransferase: JG479_09345.

Modules complete in this genome
* Valine/isoleucine biosynthesis, pyruvate => valine / 2-oxobutanoate => isoleucine (M00019)
* Isoleucine biosynthesis, threonine => 2-oxobutanoate => isoleucine (M00570)
* Leucine biosynthesis, 2-oxoisovalerate => 2-oxoisocaproate (M00432)
